837.134 (emmamglass/reconstructor): Glycerolipid metabolism
Organism: Porphyromonas gingivalis
5 reactions and 5 genes.
The model file names no subsystems; reactions are grouped by the subsystem or pathway that their identifiers have in BiGG, VMH, KEGG or MetaCyc, so a group may be only a fragment of its pathway.
Identifiers like hmi:soil367_10020 are KEGG genes, often of other species, which seem to stand in for this genome's matching genes.

- Triglyceride + H2O <-> 1,2-Diacyl-sn-glycerol + H+ + Fatty acid in the cytosol. Triacylglycerol acylhydrolase (EC 3.1.1.3), encoded by hmi:soil367_10020.
- Phosphatidylglycerol + Diglucosyl-diacylglycerol <-> Glycerophosphoglycoglycerolipid + 1,2-Diacyl-sn-glycerol in the cytosol. Phosphatidylglycerol:Membrane-Derived-Oligosaccharide-D-Glucose Glycerophosphotransferase (EC 2.7.8.20), encoded by pswu:SY83_20815 or pana:BBH88_17135.
- 1,2-Diacyl-sn-glycerol + H2O <-> Glyceride + Carboxylic acid + H+ in the cytosol. Diacylglycerol Acylhydrolase (EC 3.1.1.3, 3.1.1.79), encoded by hmi:soil367_10020.
- ATP + 1,2-Diacyl-sn-glycerol <-> ADP + H+ + 1,2-diacyl-sn-glycerol 3-phosphate in the cytosol. ATP:1,2-diacylglycerol 3-phosphotransferase (EC 2.7.1.107), encoded by pcre:NCTC12858_00586.
- 2,3-Di-O-acyl-1-O-(6-O-alpha-D-galactosyl-beta-D-galactosyl)-D- glycerol + H2O <-> MGDG + alpha-D-Galactose in the cytosol. Digalactosyl-diacylglycerol galactohydrolase (EC 3.2.1.22), encoded by pgi:PG_0085.

Genes: hmi:soil367_10020, pswu:SY83_20815, pana:BBH88_17135, pcre:NCTC12858_00586, pgi:PG_0085